One subsystem of AGORA2 Ruminiclostridium nov ERR1022441, a genome-scale metabolic model of Ruminiclostridium nov ERR1022441, version 2.01: 13 reactions and 12 genes.

- N,N-diacetylchitobiose + H2O <=> 2 N-acetyl-D-glucosamine in the cytosol. Hexosaminidase (EC 3.2.1.52), encoded by ERR1022441.contigs.RAST.CDS.388. MetaNetX MNXR5635.
- N-Acetyl-D-glucosamine 1-phosphate + H+ + UTP => Diphosphate + UDP-N-acetyl-alpha-D-glucosamine(2-) in the cytosol. UDP-N-Acetylglucosamine Diphosphorylase (EC 2.7.7.23), encoded by ERR1022441.contigs.RAST.CDS.2079 and ERR1022441.contigs.RAST.CDS.2079. MetaNetX MNXR105033.
- UDP-N-acetyl-alpha-D-glucosamine(2-) <=> UDP-N-acetyl-D-mannosamine in the cytosol. UDP-N-acetylglucosamine 2-epimerase (EC 5.1.3.14), encoded by ERR1022441.contigs.RAST.CDS.3024. MetaNetX MNXR55976.
- UDP-N-acetyl-D-mannosamine + Undecaprenyl diphospho N-acetyl-glucosamine <=> N-Acetyl-beta-D-mannosaminyl-1,4-N-acetyl-D- glucosaminyldiphosphoundecaprenol + H+ + UDP in the cytosol. beta-1,4-N-acetylmannosaminyltransferase (EC 2.4.1.187), encoded by ERR1022441.contigs.RAST.CDS.3036. MetaNetX MNXR71097.
- H2O + UDP-N-acetyl-alpha-D-glucosamine(2-) <=> N-acetyl-D-mannosamine + H+ + UDP in the cytosol. UDP-N-acetyl-D-glucosamine 2-epimerase (Hydrolysis) (EC 3.2.1.183, 5.1.3.14, 5.1.3.7), encoded by ERR1022441.contigs.RAST.CDS.3024. KEGG R00414; MetaNetX MNXR105025.
- N-acetyl-D-mannosamine + ATP => N-acetyl-D-mannosamine 6-phosphate(2-) + ADP + H+ in the cytosol. N-Acetyl-D-Mannosamine Kinase (EC 2.7.1.60), encoded by ERR1022441.contigs.RAST.CDS.3085. Rhea 25256; KEGG R02705; MetaNetX MNXR95805.
- N-acetyl-D-mannosamine 6-phosphate(2-) <=> N-acetyl-D-glucosamine 6-phosphate(2-) in the cytosol. N-acetylmannosamine 6-phosphate epimerase (EC 5.1.3.9), encoded by ERR1022441.contigs.RAST.CDS.3078. MetaNetX MNXR81674.
- N-acetyl-D-glucosamine 6-phosphate(2-) + H2O => Acetate + D-Glucosamine 6-phosphate in the cytosol. N-Acetylglucosamine-6-Phosphate Deacetylase (EC 3.5.1.25), encoded by ERR1022441.contigs.RAST.CDS.1900. Rhea 22939; KEGG R02059; MetaNetX MNXR95528.
- D-Glucosamine 6-phosphate + H2O => D-Fructose 6-phosphate + Ammonium in the cytosol. Glucosamine-6-Phosphate Deaminase (EC 3.5.99.6), encoded by ERR1022441.contigs.RAST.CDS.1899. Rhea 12175; KEGG R00765; MetaNetX MNXR99905.
- D-Fructose 6-phosphate + L-glutamine => D-Glucosamine 6-phosphate + L-glutamate in the cytosol. Glutamine-Fructose-6-Phosphate Transaminase (EC 2.6.1.16), encoded by ERR1022441.contigs.RAST.CDS.3017. MetaNetX MNXR100107.
- UDP-N-acetyl-alpha-D-glucosamine(2-) <=> UDP-N-acetyl-D-galactosamine(2-) in the cytosol. UDP-N-Acetylglucosamine 4-Epimerase (EC 5.1.3.7), encoded by ERR1022441.contigs.RAST.CDS.2544. MetaNetX MNXR55978.
- Phosphoenolpyruvate + UDP-N-acetyl-alpha-D-glucosamine(2-) <=> phosphate + UDP-N-acetyl-3-O-(1-carboxyvinyl)-D-glucosamine in the cytosol. UDP-N-acetylglucosamine 1-carboxyvinyltransferase (EC 2.5.1.7), encoded by ERR1022441.contigs.RAST.CDS.1790. MetaNetX MNXR55980.
- UDP-D-galactose(2-) => UDP-D-galacto-1,4-furanose in the cytosol. UDPgalactopyranose mutase (EC 5.4.99.9), encoded by ERR1022441.contigs.RAST.CDS.487. MetaNetX MNXR55999.

Genes: ERR1022441.contigs.RAST.CDS.1900, ERR1022441.contigs.RAST.CDS.388, ERR1022441.contigs.RAST.CDS.3078, ERR1022441.contigs.RAST.CDS.3085, ERR1022441.contigs.RAST.CDS.1899, ERR1022441.contigs.RAST.CDS.3017, ERR1022441.contigs.RAST.CDS.3036, ERR1022441.contigs.RAST.CDS.3024, ERR1022441.contigs.RAST.CDS.2544, ERR1022441.contigs.RAST.CDS.1790, ERR1022441.contigs.RAST.CDS.2079, ERR1022441.contigs.RAST.CDS.487

Subsystem: Aminosugar metabolism